Phenylalanine metabolism in Oscillibacter valericigenes Sjm18-20
Subsystem of KBase model GCF_000283575.1, a genome-scale metabolic model of Oscillibacter valericigenes Sjm18-20. It holds 4 reactions and 8 genes.
The model file names no subsystems; reactions are grouped by the subsystem or pathway that their identifiers have in BiGG, VMH, KEGG or MetaCyc, so a group may be only a fragment of its pathway.

1. 2-phenylacetamide amidohydrolase (rxn01843_c0), EC 3.5.1.4
   H2O + H+ + 2-Phenylacetamide <-> NH3 + PACT  (cytosol)
   Genes: OBV_RS17545

2. acetaldehyde:NAD+ oxidoreductase (CoA-acetylating) (rxn00171_c0), EC 1.2.1.10
   NAD + CoA + Acetaldehyde <-> NADH + Acetyl-CoA + H+  (cytosol)
   Genes: OBV_RS16325 and OBV_RS07330 and OBV_RS07620

3. (S)-3-hydroxyacyl-CoA:NAD+ oxidoreductase (rxn04750_c0), EC 1.1.1.157, 1.1.1.35
   NAD + 4 H+ + (3S)-3-Hydroxyadipyl-CoA <-> NADH + 3-Oxoadipyl-CoA  (cytosol)
   Genes: OBV_RS11195

4. L-Phenylalanine:2-oxoglutarate aminotransferase (rxn00493_c0), EC 2.6.1.1, 2.6.1.5, 2.6.1.57
   2-Oxoglutarate + L-Phenylalanine <-> L-Glutamate + Phenylpyruvate  (cytosol)
   Genes: OBV_RS13020 or (OBV_RS19325 and OBV_RS00375)

Genes: OBV_RS17545, OBV_RS16325, OBV_RS07330, OBV_RS07620, OBV_RS11195, OBV_RS13020, OBV_RS19325, OBV_RS00375